2702.332 (emmamglass/bacterialvaginosis_interactions): Purine metabolism
Organism: Gardnerella vaginalis
63 reactions and 52 genes.
The model file names no subsystems; reactions are grouped by the subsystem or pathway that their identifiers have in BiGG, VMH, KEGG or MetaCyc, so a group may be only a fragment of its pathway.
Gene identifiers with a prefix, such as lfs:HFV01_24045, appear to be sequence matches in KEGG and can belong to other species.

1. Adenylate Cyclase, Nucleus, EC 4.6.1.1
   ATP => PPi + cAMP + H+  (cytosol)
   Genes: lfs:HFV01_24045 or ter:Tery_3412 or aba:Acid345_2395 or arp:NIES39_A07050

2. Guanylate Cyclase, Nucleus, EC 4.6.1.1, 4.6.1.2
   GTP => cGMP + PPi + H+  (cytosol)
   Genes: lfs:HFV01_24045 or ter:Tery_3412 or aba:Acid345_2395 or arp:NIES39_A07050

3. 2'-Deoxyinosine-5'-triphosphate pyrophosphohydrolase, EC 3.6.1.-, 3.6.1.19
   dITP + H2O => dIMP + PPi + 2 H+  (cytosol)
   Genes: cst:CLOST_0588 or gva:HMPREF0424_0340

4. GTP diphosphohydrolase (diphosphate-forming), EC 3.6.1.19, 3.6.1.8
   H2O + GTP => GMP + PPi + 2 H+  (cytosol)
   Genes: cst:CLOST_0588 or gva:HMPREF0424_0340

5. Guanylate Kinase, EC 2.7.4.8
   ATP + H+ + GMP <=> ADP + GDP  (cytosol)
   Genes: gva:HMPREF0424_0915

6. 5'-AMP nucleotidase, EC 3.1.3.5
   H2O + GMP <=> Phosphate + Guanosine  (cytosol)
   Genes: bana:BARAN1_0251

7. Guanosine ribohydrolase, EC 3.2.2.1
   Guanosine + H2O <=> Guanine + beta-D-Ribofuranose  (cytosol)
   Genes: gvg:HMPREF0421_21146

8. Diphosphate 5-Phospho-Alpha-D-Ribosyltransferase, EC 2.4.2.22, 2.4.2.7, 2.4.2.8
   PRPP + Guanine => PPi + H+ + GMP  (cytosol)
   Genes: gva:HMPREF0424_1133 or syf:Synpcc7942_2454 or gva:HMPREF0424_0834 or gva:HMPREF0424_0364

9. Guanine Deaminase, EC 3.5.4.3
   H2O + H+ + Guanine => NH3 + XAN  (cytosol)
   Genes: rru:Rru_A0650

10. RXN0-363, EC 3.2.2.1, 3.2.2.8
   Xanthosine + H2O <=> D-Ribose + XAN  (cytosol)
   Genes: gvg:HMPREF0421_21146

11. Xmp:Pyrophosphate Phosphoribosyltransferase, EC 2.4.2.22, 2.4.2.8
   PRPP + XAN => PPi + H+ + XMP  (cytosol)
   Genes: gva:HMPREF0424_1133 or gva:HMPREF0424_0364

12. IMP dehydrogenase, EC 1.1.1.205
   H2O + NAD + IMP <=> NADH + H+ + XMP  (cytosol)
   Genes: gva:HMPREF0424_1082 or gva:HMPREF0424_0814

13. Gmp Synthetase, EC 6.3.4.1, 6.3.5.2
   ATP + NH3 + XMP => PPi + AMP + 3 H+ + GMP  (cytosol)
   Genes: gva:HMPREF0424_0626

14. GMP synthase, EC 6.3.5.2
   H2O + ATP + L-Glutamine + XMP => PPi + AMP + L-Glutamate + 3 H+ + GMP  (cytosol)
   Genes: gva:HMPREF0424_0626

15. Xanthosine 5'-Phosphate Phosphohydrolase, EC 3.1.3.5
   H2O + XMP => Phosphate + Xanthosine  (cytosol)
   Genes: bana:BARAN1_0251

16. Inosinase, EC 3.2.2.1, 3.2.2.2
   Inosine + H2O <=> HYXN + beta-D-Ribofuranose  (cytosol)
   Genes: gvg:HMPREF0421_21146

17. Hypoxanthine Phosphoribosyltransferase, EC 2.4.2.8
   PRPP + HYXN => PPi + H+ + IMP  (cytosol)
   Genes: gva:HMPREF0424_1133

18. ADENYLOSUCCINATE-SYNTHASE-RXN, EC 6.3.4.4
   GTP + L-Aspartate + IMP => Phosphate + GDP + 2 H+ + Adenylosuccinate  (cytosol)
   Genes: gva:HMPREF0424_0115

19. 6-N-(1,2-dicarboxyethyl)AMP AMP-lyase, EC 4.3.2.2
   Adenylosuccinate <=> AMP + Fumarate  (cytosol)
   Genes: gva:HMPREF0424_0707

20. 6-N-(1,2-Dicarboxyethyl)Amp Amp-Lyase, EC 4.3.2.2
   SAICAR <=> Fumarate + AICAR  (cytosol)
   Genes: gva:HMPREF0424_0707

21. 10-Formyltetrahydrofolate:5'-phosphoribosyl-5-amino-4-, EC 2.1.2.3
   AICAR + 10-Formyltetrahydrofolate <=> FAICAR + Tetrahydrofolate  (cytosol)
   Genes: gva:HMPREF0424_0832

22. Phosphoribosylglycinamide Formyltransferase, EC 2.1.2.2
   10-Formyltetrahydrofolate + GAR <=> H+ + Tetrahydrofolate + N-Formyl-GAR  (cytosol)
   Genes: gva:HMPREF0424_1029

23. Phosphoribosylformylglycinamidine Synthase, EC 6.3.5.3
   N-Formyl-GAR + H2O + ATP + L-Glutamine => 5'-Phosphoribosylformylglycinamidine + ADP + Phosphate + L-Glutamate + H+  (cytosol)
   Genes: gva:HMPREF0424_1031

24. Phosphoribosylformylglycinamidine Cyclo-Ligase, EC 6.3.3.1
   ATP + 5'-Phosphoribosylformylglycinamidine <=> AIR + ADP + Phosphate + H+  (cytosol)
   Genes: erm:EYR00_11420 or gva:HMPREF0424_1033

25. 5-Amino-1-(5-Phospho-D-Ribosyl)Imidazole:Carbon-Dioxide Ligase (Adp-Forming), EC 6.3.4.18
   ATP + H2CO3 + AIR => 5-phosphoribosyl-5-carboxyaminoimidazole + ADP + Phosphate + 2 H+  (cytosol)
   Genes: gva:HMPREF0424_1039

26. IMP 1,2-hydrolase (decyclizing), EC 2.1.2.3, 3.5.4.10
   FAICAR => H2O + IMP  (cytosol)
   Genes: gva:HMPREF0424_0832

27. 5'-AMP nucleotidase, EC 3.1.3.5, 3.1.3.99
   H2O + IMP <=> Phosphate + Inosine  (cytosol)
   Genes: bana:BARAN1_0251

28. N-Ribosyladenine Ribohydrolase, EC 3.2.2.1, 3.2.2.7
   Adenosine + H2O <=> Adenine + beta-D-Ribofuranose  (cytosol)
   Genes: gvg:HMPREF0421_21146

29. ADENPRIBOSYLTRAN-RXN, EC 2.4.2.7, 2.4.2.8
   PRPP + Adenine => PPi + AMP + H+  (cytosol)
   Genes: gva:HMPREF0424_1133 or syf:Synpcc7942_2454 or gva:HMPREF0424_0834

30. Amp Phosphoribohydrolase, EC 3.2.2.4
   H2O + AMP <=> alpha-D-Ribose 5-phosphate + Adenine  (cytosol)
   Genes: xpo:XPG1_2741

31. Inosine 5'-triphosphate pyrophosphohydrolase, EC 3.6.1.-, 3.6.1.19, 3.6.1.8
   ITP + H2O => IMP + PPi + 2 H+  (cytosol)
   Genes: cst:CLOST_0588 or gva:HMPREF0424_0340

32. Sulfate Adenylyltransferase, EC 2.7.7.4
   APS + PPi => Sulfate + ATP  (cytosol)
   Genes: abq:ABAZ39_06030 or azt:TSH58p_03810 or pmob:HG718_01310 or gak:X907_0578 or rpe:RPE_1761

33. Adenylylsulfate Kinase, EC 2.7.1.25
   ATP + APS <=> 3-phosphoadenylylsulfate + ADP + H+  (cytosol)
   Genes: abq:ABAZ39_06030 or azt:TSH58p_03810 or pmob:HG718_01310 or gak:X907_0578 or rpe:RPE_1761

34. Gtp Diphosphokinase, EC 2.7.6.5
   ATP + GTP <=> Guanosine 5'-triphosphate,3'-diphosphate + AMP + 2 H+  (cytosol)
   Genes: gva:HMPREF0424_0704 or gva:HMPREF0424_1091

35. Guanosine-5'-Triphosphate,3'-Diphosphate Pyrophosphatase, EC 3.6.1.11, 3.6.1.40
   H2O + Guanosine 5'-triphosphate,3'-diphosphate => Phosphate + H+ + Guanosine 3',5'-bis(diphosphate)  (cytosol)
   Genes: gva:HMPREF0424_0667

36. Guanosine-3',5'-bis(diphosphate) 3'-pyrophosphohydrolase, EC 3.1.7.2
   Guanosine 3',5'-bis(diphosphate) + H2O => PPi + GDP  (cytosol)
   Genes: gva:HMPREF0424_0704

37. 3.6.4.9-RXN, EC 3.6.1.15, 3.6.1.3, 3.6.1.5
   H2O + ATP => ADP + Phosphate + H+  (cytosol)
   Genes: cmq:B840_02390 or caqa:MICH65_0376 or opr:Ocepr_0567 or cki:Calkr_2296

38. 2'-Deoxyguanosine 5'-diphosphate:oxidized-thioredoxin, EC 1.17.4.1
   GDP + trdrd <=> dGDP + H2O + trdox  (cytosol)
   Genes: gva:HMPREF0424_0177 or gvg:HMPREF0421_21333 or kcr:Kcr_0134

39. Dgmp Phosphotransferase, EC 2.7.4.12, 2.7.4.8
   ATP + H+ + dGMP <=> ADP + dGDP  (cytosol)
   Genes: gva:HMPREF0424_0915

40. dATP:pyruvate O2-phosphotransferase, EC 2.7.1.40
   Phosphoenolpyruvate + H+ + dGDP <=> Pyruvate + dGTP  (cytosol)
   Genes: gva:HMPREF0424_0607

41. GTP:pyruvate 2-O-phosphotransferase, EC 2.7.1.40
   GDP + Phosphoenolpyruvate + H+ <=> Pyruvate + GTP  (cytosol)
   Genes: gva:HMPREF0424_0607

42. dATP:pyruvate 2-O-phosphotransferase, EC 2.7.1.40
   Phosphoenolpyruvate + H+ + dADP <=> dATP + Pyruvate  (cytosol)
   Genes: gva:HMPREF0424_0607

43. 2'-Deoxyguanosine 5'-triphosphate diphosphohydrolase, EC 3.6.1.-, 3.6.1.19
   dGTP + H2O => dGMP + PPi + 2 H+  (cytosol)
   Genes: cst:CLOST_0588 or gva:HMPREF0424_0340

44. 2'-Deoxyguanosine 5'-monophosphate phosphohydrolase, EC 3.1.3.5
   H2O + dGMP => Phosphate + Deoxyguanosine  (cytosol)
   Genes: bana:BARAN1_0251

45. dGTP triphosphohydrolase, EC 3.1.5.1
   H2O + dGTP <=> Deoxyguanosine + Triphosphate + H+  (cytosol)
   Genes: gva:HMPREF0424_1051

46. 2'-Deoxyadenosine 5'-diphosphate:oxidized-thioredoxin, EC 1.17.4.1
   ADP + trdrd <=> dADP + H2O + trdox  (cytosol)
   Genes: gva:HMPREF0424_0177 or gvg:HMPREF0421_21333 or kcr:Kcr_0134

47. Atp:Damp Phosphotransferase, EC 2.7.4.11, 2.7.4.3
   dAMP + ATP + H+ <=> ADP + dADP  (cytosol)
   Genes: gva:HMPREF0424_0272

48. P1,P4-Bis(5'-nucleosyl)-tetraphosphate nucleotidohydrolase, EC 3.6.1.17
   XppppX + H2O => H+ + XMP + XTP  (cytosol)
   Genes: pas:Pars_2202

49. XTP pyrophosphohydrolase, EC 3.6.1.-, 3.6.1.19, 3.6.1.66
   XTP + H2O => XMP + PPi + 2 H+  (cytosol)
   Genes: cst:CLOST_0588 or gva:HMPREF0424_0340

50. Bis(5'-Nucleosyl)-Tetraphosphatase (Asymmetrical), EC 3.6.1.17
   GppppG + H2O => GTP + H+ + GMP  (cytosol)
   Genes: pas:Pars_2202

51. Glutamine Ribosylpyrophosphate 5-Phosphate Amidotransferase, EC 2.4.2.14
   H2O + L-Glutamine + PRPP => 5-Phosphoribosylamine + PPi + L-Glutamate + H+  (cytosol)
   Genes: gva:HMPREF0424_1032

52. Phosphoribosylglycinamide Synthetase, EC 6.3.4.13
   ATP + Glycine + 5-Phosphoribosylamine => GAR + ADP + Phosphate + H+  (cytosol)
   Genes: gva:HMPREF0424_1034

53. Allantoinase, EC 3.5.2.5
   (S)-(+)-allantoin + H2O => H+ + Allantoate  (cytosol)
   Genes: gva:HMPREF0424_0775

54. Allantoate deiminase, EC 3.5.3.9
   Allantoate + H2O + 2 H+ <=> Ureidoglycine + CO2 + NH3  (cytosol)
   Genes: gva:HMPREF0424_0773

55. Adenylokinase, EC 2.7.4.3
   ATP + AMP + H+ <=> 2 ADP  (cytosol)
   Genes: gva:HMPREF0424_0272

56. 5-carboxyamino-1-(5-phospho-D-ribosyl)imidazole carboxymutase, EC 5.4.99.18
   5'-Phosphoribosyl-4-carboxy-5-aminoimidazole => 5-phosphoribosyl-5-carboxyaminoimidazole + H+  (cytosol)
   Genes: gva:HMPREF0424_1038

57. Phosphoribosylaminoimidazole-Succinocarboxamide Synthetase, EC 6.3.2.6
   ATP + L-Aspartate + 5'-Phosphoribosyl-4-carboxy-5-aminoimidazole => SAICAR + ADP + Phosphate + 2 H+  (cytosol)
   Genes: gva:HMPREF0424_1030

58. 1-(5'-Phosphoribosyl)-5-Amino-4-Imidazolecarboxamide:Pyrophosphate Phosphoribosyltransferase, EC 2.4.2.7
   5-Amino-4-imidazolecarboxyamide + PRPP => AICAR + PPi + H+  (cytosol)
   Genes: syf:Synpcc7942_2454 or gva:HMPREF0424_0834

59. APS:ATP adenylyltransferase, EC 2.7.7.53
   ATP + APS => Sulfate + H+ + AppppA  (cytosol)
   Genes: noy:EXE57_16890

60. P1,P4-Bis(5'-Adenosyl)-Tetraphosphate Adenylohydrolase, EC 3.6.1.17, 3.6.1.61
   AppppA + H2O <=> ATP + AMP + H+  (cytosol)
   Genes: pas:Pars_2202

61. ADP:ATP adenylyltransferase, EC 2.7.7.53
   ATP + ADP => Phosphate + H+ + AppppA  (cytosol)
   Genes: noy:EXE57_16890

62. 5'-Nucleotidase, EC 3.1.3.5
   H2O + AMP => Phosphate + Adenosine  (cytosol)
   Genes: bana:BARAN1_0251

63. 2'-Deoxyadenosine 5'-monophosphate phosphohydrolase, EC 3.1.3.5
   H2O + dAMP => Deoxyadenosine + Phosphate  (cytosol)
   Genes: bana:BARAN1_0251